One subsystem of bin24.fa_assembly.RAST.mdl (vicru93/Community-scale-metabolic-modelling-in-AD), a genome-scale metabolic model of an organism or community that the file does not name: 12 reactions and 2 genes.
The model file names no subsystems; reactions are grouped by the subsystem or pathway that their identifiers have in BiGG, VMH, KEGG or MetaCyc, so a group may be only a fragment of its pathway.

reaction | equation | compartment | EC | gene rule | PMID
(S)-Hydroxydecanoyl-CoA hydro-lyase | (S)-Hydroxydecanoyl-CoA ⇌ H2O + (2E)-Decenoyl-CoA | cytosol | 4.2.1.17, 4.2.1.74 | bin24.fa_assembly.RAST.CDS.428 and bin24.fa_assembly.RAST.CDS.428_mRNA | -
(S)-3-Hydroxydodecanoyl-CoA hydro-lyase | (S)-3-Hydroxydodecanoyl-CoA ⇌ H2O + (2E)-Dodecenoyl-CoA | cytosol | 4.2.1.17, 4.2.1.74 | bin24.fa_assembly.RAST.CDS.428 and bin24.fa_assembly.RAST.CDS.428_mRNA | -
(S)-3-Hydroxyhexadecanoyl-CoA hydro-lyase | (S)-3-Hydroxyhexadecanoyl-CoA ⇌ H2O + (2E)-Hexadecenoyl-CoA | cytosol | 4.2.1.17, 4.2.1.74 | bin24.fa_assembly.RAST.CDS.428 and bin24.fa_assembly.RAST.CDS.428_mRNA | -
(S)-Hydroxyoctanoyl-CoA hydro-lyase | (S)-Hydroxyoctanoyl-CoA ⇌ H2O + (2E)-Octenoyl-CoA | cytosol | 4.2.1.17, 4.2.1.74 | bin24.fa_assembly.RAST.CDS.428 and bin24.fa_assembly.RAST.CDS.428_mRNA | -
(S)-3-Hydroxytetradecanoyl-CoA hydro-lyase | (S)-3-Hydroxytetradecanoyl-CoA ⇌ H2O + (2E)-Tetradecenoyl-CoA | cytosol | 4.2.1.17, 4.2.1.74 | bin24.fa_assembly.RAST.CDS.428 and bin24.fa_assembly.RAST.CDS.428_mRNA | -
(S)-Hydroxyhexanoyl-CoA hydro-lyase | (S)-Hydroxyhexanoyl-CoA ⇌ H2O + (2E)-Hexenoyl-CoA | cytosol | 4.2.1.-, 4.2.1.17, 4.2.1.74 | bin24.fa_assembly.RAST.CDS.428 and bin24.fa_assembly.RAST.CDS.428_mRNA | -
(S)-3-Hydroxyhexadecanoyl-CoA:NAD+ oxidoreductase | NAD + (S)-3-Hydroxyhexadecanoyl-CoA → 3-Oxopalmitoyl-CoA + NADH + H+ | cytosol | 1.1.1.211, 1.1.1.35 | - | -
myristoyl-CoA:acetylCoA C-myristoyltransferase | CoA + 3-Oxopalmitoyl-CoA → Acetyl-CoA + Myristoyl-CoA | cytosol | 2.3.1.16, 2.3.1.155 | - | -
trans-Tetradec-2-enoyl-CoA reductase | NADP + Myristoyl-CoA → NADPH + H+ + (2E)-Tetradecenoyl-CoA | cytosol | 1.3.1.38, 1.3.1.8 | - | -
(S)-3-Hydroxytetradecanoyl-CoA:NAD+ oxidoreductase | NAD + (S)-3-Hydroxytetradecanoyl-CoA → 3-Oxotetradecanoyl-CoA + NADH + H+ | cytosol | 1.1.1.211, 1.1.1.35 | - | -
Lauroyl-CoA:acetyl-CoA C-acyltransferase | CoA + 3-Oxotetradecanoyl-CoA → Acetyl-CoA + Lauroyl-CoA | cytosol | 2.3.1.16 | - | -
hexadecanoyl-CoA:NADP+ trans-2-oxidoreductase | NADP + Palmitoyl-CoA → NADPH + H+ + (2E)-Hexadecenoyl-CoA | cytosol | 1.3.1.38, 1.3.1.8 | - | -

Genes: bin24.fa_assembly.RAST.CDS.428, bin24.fa_assembly.RAST.CDS.428_mRNA

Subsystem: Fatty acid elongation